One subsystem of Path2Models BMID000000142367, a genome-scale metabolic model of Escherichia coli O18:K1:H7 (strain IHE3034 / ExPEC): 24 reactions and 32 genes.
The model assigns no subsystems; reactions are grouped by the KEGG pathway of their KEGG reaction, so a group may be only a fragment of its pathway. Arrows are two-way because the pipeline did not curate directions.

1. R03898, EC 4.2.1.35
   H2O + citraconate(2-) ⇌ D-erythro-3-methylmalate(2-)  (intracellular)
   Genes: ECOK1_0072 or ECOK1_0073

2. (2R,3S)-3-methylmalate:NAD+ oxidoreductase, EC 1.1.1.85, 1.1.1.n5
   NADH(2-) + CO(2) + 2-oxobutanoate ⇌ D-erythro-3-methylmalate(2-) + NAD(+)  (intracellular)
   Genes: ECOK1_0074

3. 3-Isopropylmalate:NAD+ oxidoreductase, EC 1.1.1.85
   H(+) + NADH(2-) + (2S)-2-isopropyl-3-oxosuccinate(2-) ⇌ NAD(+) + (2R,3S)-3-isopropylmalate(2-)  (intracellular)
   Genes: ECOK1_0074 or MetaCyc_GI9T_74_MONOMER

4. 3-Isopropylmalate hydro-lyase, EC 4.2.1.33
   (2R,3S)-3-isopropylmalate(2-) ⇌ 2-isopropylmaleate(2-) + H2O  (intracellular)
   Genes: ECOK1_0072 or ECOK1_0073 or MetaCyc_GI9T_72_MONOMER or MetaCyc_GI9T_73_MONOMER

5. 2-Isopropylmalate hydro-lyase, EC 4.2.1.33
   (2S)-2-isopropylmalate(2-) ⇌ 2-isopropylmaleate(2-) + H2O  (intracellular)
   Genes: ECOK1_0072 or ECOK1_0073 or MetaCyc_GI9T_72_MONOMER or MetaCyc_GI9T_73_MONOMER

6. L-leucine:NAD+ oxidoreductase (deaminating), EC 1.4.1.9
   H(+) + NADH(2-) + NH4(+) + 4-methyl-2-oxopentanoate ⇌ L-leucine zwitterion + H2O + NAD(+)  (intracellular)
   Genes: ECOK1_4217

7. L-Leucine:2-oxoglutarate aminotransferase, EC 2.6.1.42, 2.6.1.6, 2.6.1.67
   4-methyl-2-oxopentanoate + L-glutamate ⇌ L-leucine zwitterion + 2-oxoglutarate  (intracellular)
   Genes: ECOK1_4217 or MetaCyc_GI9T_4215_MONOMER

8. L-Valine:2-oxoglutarate aminotransferase, EC 2.6.1.42, 2.6.1.6
   3-methyl-2-oxobutanoate + L-glutamate ⇌ L-valine zwitterion + 2-oxoglutarate  (intracellular)
   Genes: ECOK1_4217 or ECOK1_2523 or ECOK1_4019 or MetaCyc_GI9T_4215_MONOMER

9. L-Isoleucine:2-oxoglutarate aminotransferase, EC 2.6.1.42, 2.6.1.67
   2-oxoglutarate + L-isoleucine zwitterion ⇌ (S)-3-methyl-2-oxovalerate + L-glutamate  (intracellular)
   Genes: ECOK1_4217 or MetaCyc_GI9T_4215_MONOMER

10. (R)-2,3-Dihydroxy-3-methylpentanoate hydro-lyase, EC 4.2.1.9
   H2O + (S)-3-methyl-2-oxovalerate ⇌ (2R,3R)-2,3-dihydroxy-3-methylpentanoate  (intracellular)
   Genes: ECOK1_4218 or MetaCyc_GI9T_4216_MONOMER

11. (R)-2,3-Dihydroxy-3-methylpentanoate:NADP+ oxidoreductase (isomerizing), EC 1.1.1.86
   H(+) + (R)-3-hydroxy-3-methyl-2-oxopentanoate + NADPH ⇌ (2R,3R)-2,3-dihydroxy-3-methylpentanoate + NADP(+)  (intracellular)
   Genes: ECOK1_4221

12. (R)-2,3-Dihydroxy-3-methylbutanoate:NADP+ oxidoreductase (isomerizing), EC 1.1.1.86
   H(+) + 3-hydroxy-3-methyl-2-oxobutanoate + NADPH ⇌ NADP(+) + 2,3-dihydroxy-3-methylbutanoate  (intracellular)
   Genes: ECOK1_4221

13. 2,3-Dihydroxy-3-methylbutanoate hydro-lyase, EC 4.2.1.9
   2,3-dihydroxy-3-methylbutanoate ⇌ H2O + 3-methyl-2-oxobutanoate  (intracellular)
   Genes: ECOK1_4218 or MetaCyc_GI9T_4216_MONOMER

14. acetyl-CoA:3-methyl-2-oxobutanoate C-acetyltransferase (thioester-hydrolysing, carboxymethyl-forming), EC 2.3.3.13, 4.1.3.12
   H2O + acetyl-CoA(4-) + 3-methyl-2-oxobutanoate ⇌ H(+) + CoA + (2S)-2-isopropylmalate(2-)  (intracellular)
   Genes: ECOK1_0075 or MetaCyc_GI9T_75_MONOMER

15. L-Valine:pyruvate aminotransferase, EC 2.6.1.66
   3-methyl-2-oxobutanoate + L-alanine zwitterion ⇌ L-valine zwitterion + pyruvate  (intracellular)
   Genes: ECOK1_2523 or ECOK1_4019 or ECOK1_4217 or MetaCyc_GI9T_4017_MONOMER

16. pyruvate:2-oxobutanoate acetaldehydetransferase (decarboxylating), EC 2.2.1.6, 4.1.3.18
   H(+) + 2-oxobutanoate + pyruvate ⇌ (S)-2-hydroxy-2-ethyl-3-oxobutanoate + CO(2)  (intracellular)
   Genes: ECOK1_0078 or ECOK1_0079 or ECOK1_4123 or ECOK1_4124 or ECOK1_4215 or ECOK1_4216 or MetaCyc_GI9T_78_MONOMER or MetaCyc_GI9T_79_MONOMER or MetaCyc_GI9T_4121_MONOMER or MetaCyc_GI9T_4122_MONOMER or MetaCyc_GI9T_4213_MONOMER or MetaCyc_GI9T_4214_MONOMER

17. (S)-2-Aceto-2-hydroxybutanoate:NADP+ oxidoreductase (isomerizing), EC 1.1.1.86, 5.4.99.3
   (S)-2-hydroxy-2-ethyl-3-oxobutanoate ⇌ (R)-3-hydroxy-3-methyl-2-oxopentanoate  (intracellular)
   Genes: ECOK1_4221

18. pyruvate:pyruvate acetaldehydetransferase (decarboxylating), EC 2.2.1.6, 4.1.3.18
   H(+) + 2 pyruvate ⇌ CO(2) + 2-acetyllactate  (intracellular)
   Genes: ECOK1_0078 or ECOK1_0079 or ECOK1_4123 or ECOK1_4124 or ECOK1_4215 or ECOK1_4216 or MetaCyc_GI9T_78_MONOMER or MetaCyc_GI9T_79_MONOMER or MetaCyc_GI9T_4121_MONOMER or MetaCyc_GI9T_4122_MONOMER or MetaCyc_GI9T_4213_MONOMER or MetaCyc_GI9T_4214_MONOMER

19. 2-Acetolactate methylmutase, EC 1.1.1.86, 5.4.99.3
   3-hydroxy-3-methyl-2-oxobutanoate ⇌ 2-acetyllactate  (intracellular)
   Genes: ECOK1_4221

20. R01652, EC 1.1.1.85
   H(+) + (2S)-2-isopropyl-3-oxosuccinate(2-) ⇌ CO(2) + 4-methyl-2-oxopentanoate  (intracellular)
   Genes: ECOK1_0074

21. L-Valine:NAD+ oxidoreductase(deaminating), EC 1.4.1.23, 1.4.1.9
   H(+) + NADH(2-) + NH4(+) + 3-methyl-2-oxobutanoate ⇌ L-valine zwitterion + H2O + NAD(+)  (intracellular)
   Genes: ECOK1_2523 or ECOK1_4019 or ECOK1_4217

22. L-Isoleucine:NAD+ oxidoreductase(deaminating), EC 1.4.1.9
   H2O + L-isoleucine zwitterion + NAD(+) ⇌ H(+) + NADH(2-) + NH4(+) + (S)-3-methyl-2-oxovalerate  (intracellular)
   Genes: ECOK1_4217

23. L-threonine ammonia-lyase (2-oxobutanoate-forming), EC 4.3.1.19
   NH4(+) + 2-oxobutanoate ⇌ L-threonine zwitterion  (intracellular)
   Genes: ECOK1_3544 or ECOK1_4220 or MetaCyc_GI9T_3542_MONOMER or MetaCyc_GI9T_4217_MONOMER

24. (R)-2-Methylmalate hydro-lyase, EC 4.2.1.35
   H2O + citraconate(2-) ⇌ D-citramalate(2-)  (intracellular)
   Genes: ECOK1_0072 or ECOK1_0073

Subsystem: Valine, leucine and isoleucine biosynthesis